A KEGG organism pathway
Organism: Lactiplantibacillus plantarum WCFS1 (Prokaryotes > Bacteria > Bacilli > Lactiplantibacillus)
The steps and any description are KEGG's general ones. This genome's genes are matched to them by orthology.

## Reaction sequence 1
Step 1: beta-D-Glucose 6-phosphate => D-Glucono-1,5-lactone 6-phosphate. beta-D-Glucose 6-phosphate + NADP+ <=> D-Glucono-1,5-lactone 6-phosphate + NADPH + H+ (R02736, EC 1.1.1.363, 1.1.1.49). Catalysed by glucose-6-phosphate 1-dehydrogenase: gpd (lp_2681). Alternatively: beta-D-Glucose 6-phosphate + NAD+ <=> D-Glucono-1,5-lactone 6-phosphate + NADH + H+ (R10907, EC 1.1.1.363). Catalysed by glucose-6-phosphate 1-dehydrogenase: gpd.
Step 2: D-Glucono-1,5-lactone 6-phosphate => 6-Phospho-D-gluconate. D-Glucono-1,5-lactone 6-phosphate + H2O <=> 6-Phospho-D-gluconate (R02035, EC 3.1.1.31). Catalysed by 6-phosphogluconolactonase: lp_2219.
Step 3: 6-Phospho-D-gluconate => D-Ribulose 5-phosphate. 6-Phospho-D-gluconate + NADP+ <=> D-Ribulose 5-phosphate + CO2 + NADPH + H+ (R01528, EC 1.1.1.44). Catalysed by 6-phosphogluconate dehydrogenase: lp_1251, gnd2 (lp_1541). Alternatively: 6-Phospho-D-gluconate + NAD+ <=> D-Ribulose 5-phosphate + CO2 + NADH + H+ (R10221, EC 1.1.1.343). Catalysed by 6-phosphogluconate dehydrogenase: lp_1251, gnd2.
Step 4: D-Ribulose 5-phosphate <=> D-Xylulose 5-phosphate (R01529, EC 5.1.3.1). Catalysed by ribulose-phosphate 3-epimerase: rpe (lp_1621).
Step 5: From the product of step 3: D-Ribulose 5-phosphate <=> D-Ribose 5-phosphate. D-Ribose 5-phosphate <=> D-Ribulose 5-phosphate (R01056, EC 5.3.1.6). Catalysed by ribose 5-phosphate isomerase A: rpiA1 (lp_0602), rpiA2 (lp_0354).
Step 6: D-Ribose 5-phosphate + D-Xylulose 5-phosphate <=> Sedoheptulose 7-phosphate + D-Glyceraldehyde 3-phosphate. Sedoheptulose 7-phosphate + D-Glyceraldehyde 3-phosphate <=> D-Ribose 5-phosphate + D-Xylulose 5-phosphate (R01641, EC 2.2.1.1). Catalysed by transketolase: tkt2 (lp_1083), tkt3 (lp_3135), tkt4 (lp_3538).
Step 7: Sedoheptulose 7-phosphate + D-Glyceraldehyde 3-phosphate <=> D-Erythrose 4-phosphate + D-Fructose 6-phosphate (R08575, EC 2.2.1.2). Catalysed by transaldolase: tal2 (lp_3539).
Step 8: D-Erythrose 4-phosphate + D-Xylulose 5-phosphate <=> D-Fructose 6-phosphate + D-Glyceraldehyde 3-phosphate. D-Fructose 6-phosphate + D-Glyceraldehyde 3-phosphate <=> D-Erythrose 4-phosphate + D-Xylulose 5-phosphate (R01067, EC 2.2.1.1). Catalysed by transketolase: tkt2, tkt3, tkt4.
Step 9: D-Fructose 6-phosphate <=> alpha-D-Glucose 6-phosphate. alpha-D-Glucose 6-phosphate <=> D-Fructose 6-phosphate (R13199, EC 5.3.1.9). Catalysed by glucose-6-phosphate isomerase: pgi (lp_2502).
Step 10: alpha-D-Glucose 6-phosphate <=> beta-D-Glucose 6-phosphate (R02739, EC 5.3.1.9). Catalysed by glucose-6-phosphate isomerase: pgi.

## Reaction sequence 2 (genes listed for only part of it)
Step 1: D-Ribulose 5-phosphate + Formaldehyde <=> D-arabino-Hex-3-ulose 6-phosphate. Reaction R05338. No gene is listed for this step.
Step 2: D-arabino-Hex-3-ulose 6-phosphate <=> D-Fructose 6-phosphate. Reaction R05339. No gene is listed for this step.
Step 3: D-Fructose 6-phosphate => D-Fructose 1,6-bisphosphate. ATP + D-Fructose 6-phosphate <=> ADP + D-Fructose 1,6-bisphosphate (R00756, EC 2.7.1.11). Catalysed by 6-phosphofructokinase 1: pfk (lp_1898).
Step 4: D-Fructose 1,6-bisphosphate <=> D-Glyceraldehyde 3-phosphate. D-Fructose 1,6-bisphosphate <=> Glycerone phosphate + D-Glyceraldehyde 3-phosphate (R01068, EC 4.1.2.13). Catalysed by fructose-bisphosphate aldolase, class II: fba (lp_0330).

## Further reactions
- D-Ribose 5-phosphate <=> 5-Phospho-alpha-D-ribose 1-diphosphate. ATP + D-Ribose 5-phosphate <=> AMP + 5-Phospho-alpha-D-ribose 1-diphosphate (R01049, EC 2.7.6.1). Catalysed by ribose-phosphate pyrophosphokinase: prs1 (lp_0471), prs2 (lp_2166).
- 2-Dehydro-3-deoxy-D-gluconate => 2-Dehydro-3-deoxy-6-phospho-D-gluconate. ATP + 2-Dehydro-3-deoxy-D-gluconate <=> ADP + 2-Dehydro-3-deoxy-6-phospho-D-gluconate (R01541, EC 2.7.1.45). Catalysed by 2-dehydro-3-deoxygluconokinase: kdgK (lp_0253).
- D-Xylulose 5-phosphate => D-Glyceraldehyde 3-phosphate. D-Xylulose 5-phosphate + Orthophosphate <=> Acetyl phosphate + D-Glyceraldehyde 3-phosphate + H2O (R01621, EC 4.1.2.9). Catalysed by xylulose-5-phosphate/fructose-6-phosphate phosphoketolase: xpkA (lp_2659), xfp (lp_3551).
- alpha-D-Glucose 6-phosphate <=> beta-D-Fructose 6-phosphate (R02740, EC 5.3.1.9). Catalysed by glucose-6-phosphate isomerase: pgi.
- D-Gluconic acid => 6-Phospho-D-gluconate. ATP + D-Gluconic acid <=> ADP + 6-Phospho-D-gluconate (R01737, EC 2.7.1.12). Catalysed by gluconokinase: gntK (lp_1250).
- D-Ribose <=> D-Ribose 5-phosphate. ATP + D-Ribose <=> ADP + D-Ribose 5-phosphate (R01051, EC 2.7.1.15). Catalysed by ribokinase: deoK (lp_0500), rbsK2 (lp_2251), rbsK1 (lp_3660).
- alpha-D-Ribose 1-phosphate <=> D-Ribose 5-phosphate (R01057, EC 5.4.2.2). Catalysed by phosphoglucomutase: pgm (lp_0764).
- 2-Deoxy-D-ribose 5-phosphate <=> D-Glyceraldehyde 3-phosphate. 2-Deoxy-D-ribose 5-phosphate <=> D-Glyceraldehyde 3-phosphate + Acetaldehyde (R01066, EC 4.1.2.4). Catalysed by deoxyribose-phosphate aldolase: deoC (lp_0497).
- Deoxyribose <=> 2-Deoxy-D-ribose 5-phosphate. 2-Deoxy-D-ribose 5-phosphate + ADP <=> Deoxyribose + ATP (R02750, EC 2.7.1.15, 2.7.1.229). Catalysed by ribokinase: deoK, rbsK2, rbsK1.

This pathway is Pentose phosphate pathway - Lactiplantibacillus plantarum WCFS1.
KEGG pathway lpl00030
Class: Metabolism > Carbohydrate metabolism

The pentose phosphate pathway is a process of glucose turnover that produces NADPH as reducing equivalents and pentoses as essential parts of nucleotides. There are two different phases in the pathway. One is irreversible oxidative phase in which glucose-6P is converted to ribulose-5P by oxidative decarboxylation, and NADPH is generated. The other is reversible non-oxidative phase in which phosphorylated sugars are interconverted to generate xylulose-5P, ribulose-5P, and ribose-5P. Phosphoribosyl pyrophosphate (PRPP) formed from ribose-5P is an activated compound used in the biosynthesis of histidine and purine/pyrimidine nucleotides. This pathway map also shows the Entner-Doudoroff pathway where 6-P-gluconate is dehydrated and then cleaved into pyruvate and glyceraldehyde-3P.

## Modules complete in this genome
- Pentose phosphate pathway (Pentose phosphate cycle) (M00004)
- PRPP biosynthesis, ribose-5P => PRPP (M00005)
- Pentose phosphate pathway, oxidative phase, glucose-6P => ribulose-5P (M00006)
- Pentose phosphate pathway, non-oxidative phase, fructose-6P => ribose-5P (M00007)
